Pathway: Sulfur cycle - Helicobacter pylori BM012A
KEGG pathway heb01320
Organism: Helicobacter pylori BM012A (Prokaryotes > Bacteria > Campylobacterota > Helicobacter)
Genes are placed on KEGG's reference pathway by orthology. The organism may not use every step.
Class: Pathway map

Sulfur is one of the six most common chemical elements CHNOPS that constitute living organisms. This map shows a biogeochemical cycle of sulfur compounds and how different microorganisms are responsible for chemical transformations under different environments including atmospheric, hydrospheric and lithospheric environments. Details of chemical reactions and responsible enzymes are shown in map00920 for Sulfur metabolism. Here chemical transformations are represented by KEGG modules, including sulfur reduction from elemental sulfur to hydrogen sulfide by sulfur-reducing bacteria and archaea, sulfide oxidation from hydrogen sulfide to elemental sulfur by sulfur-oxidizing phototrophs, sulfur oxidataion from thiosulfate to sulfate by sulfur-oxidizing chemotrophs, dissimilatory sulfate reduction by sulfate-reducing bacteria and archaea, and assimilatory sulfate reduction by both prokaryotes and eukaryotes excluding animals.

Reactions:
- Hydrogen sulfide => L-Cysteine. O-Acetyl-L-serine + Hydrogen sulfide <=> L-Cysteine + Acetate (R00897, EC 2.5.1.47). Catalysed by cysteine synthase: U063_0450.

Modules complete in this genome:
- Cysteine biosynthesis, serine => cysteine (M00021)
